One subsystem of Path2Models BMID000000141209, a genome-scale metabolic model of Streptococcus gallolyticus (strain ATCC BAA-2069): 18 reactions and 17 genes.
The model assigns no subsystems; reactions are grouped by the KEGG pathway of their KEGG reaction, so a group may be only a fragment of its pathway. Arrows are two-way because the pipeline did not curate directions.

reaction | equation | compartment | EC | gene rule | PMID
D-fructose-1,6-bisphosphate D-glyceraldehyde-3-phosphate-lyase (glycerone-phosphate-forming) | D-fructofuranose 1,6-bisphosphate(4-) <=> D-glyceraldehyde 3-phosphate + glycerone phosphate | intracellular | 4.1.2.13 | SGGBAA2069_c02880 | -
D-glyceraldehyde 3-phosphate:NADP+ oxidoreductase | H2O + NADP(+) + D-glyceraldehyde 3-phosphate <=> 2 H(+) + 3-phospho-D-glycerate + NADPH | intracellular | 1.2.1.9 | SGGBAA2069_c07190 | -
2-dehydro-3-deoxy-D-gluconate-6-phosphate D-glyceraldehyde-3-phosphate-lyase | pyruvate + D-glyceraldehyde 3-phosphate <=> 2-dehydro-3-deoxy-6-phosphonato-D-gluconate(3-) | intracellular | 4.1.2.-, 4.1.2.14 | SGGBAA2069_c21130 | -
2-deoxy-D-ribose-5-phosphate acetaldehyde-lyase (D-glyceraldehyde-3-phosphate-forming) | D-glyceraldehyde 3-phosphate + acetaldehyde <=> 2-deoxy-D-ribofuranose 5-phosphate(2-) | intracellular | 4.1.2.4 | SGGBAA2069_c11250 | -
2-deoxy-D-ribose 1-phosphate 1,5-phosphomutase | 2-deoxy-alpha-D-ribose 1-phosphate(2-) <=> 2-deoxy-D-ribofuranose 5-phosphate(2-) | intracellular | 5.4.2.7 | SGGBAA2069_c09120 | -
Sedoheptulose-7-phosphate:D-glyceraldehyde-3-phosphate glycolaldehyde transferase | sedoheptulose 7-phosphate(2-) + D-glyceraldehyde 3-phosphate <=> D-xylulose 5-phosphate(2-) + D-ribose 5-phosphate | intracellular | 2.2.1.1 | SGGBAA2069_c03920 or SGGBAA2069_c21090 | -
ATP:D-ribose-5-phosphate diphosphotransferase | H(+) + AMP + 5-phosphoribosyl diphosphate <=> ATP + D-ribose 5-phosphate | intracellular | 2.7.6.1 | SGGBAA2069_c00190 or SGGBAA2069_c09890 | -
D-Ribose 1,5-phosphomutase | alpha-D-ribose 1-phosphate(2-) <=> D-ribose 5-phosphate | intracellular | 5.4.2.2, 5.4.2.7 | SGGBAA2069_c09120 or SGGBAA2069_c11110 | -
D-ribose-5-phosphate aldose-ketose-isomerase | D-ribulose 5-phosphate(2-) <=> D-ribose 5-phosphate | intracellular | 5.3.1.20, 5.3.1.6 | SGGBAA2069_c09110 or SGGBAA2069_c19340 | -
D-Ribulose-5-phosphate 3-epimerase | D-xylulose 5-phosphate(2-) <=> D-ribulose 5-phosphate(2-) | intracellular | 5.1.3.1 | SGGBAA2069_c19590 | -
D-Fructose 6-phosphate:D-glyceraldehyde-3-phosphate glycolaldehyde transferase | D-xylulose 5-phosphate(2-) + D-erythrose 4-phosphate(2-) <=> D-glyceraldehyde 3-phosphate + beta-D-fructofuranose 6-phosphate(2-) | intracellular | 2.2.1.1 | SGGBAA2069_c03920 or SGGBAA2069_c21090 | -
sedoheptulose-7-phosphate:D-glyceraldehyde-3-phosphate glyceronetransferase | D-erythrose 4-phosphate(2-) + beta-D-fructofuranose 6-phosphate(2-) <=> sedoheptulose 7-phosphate(2-) + D-glyceraldehyde 3-phosphate | intracellular | 2.2.1.2 | SGGBAA2069_c03910 | -
ATP:D-fructose-6-phosphate 1-phosphotransferase | H(+) + D-fructofuranose 1,6-bisphosphate(4-) + ADP <=> ATP + beta-D-fructofuranose 6-phosphate(2-) | intracellular | 2.7.1.11 | SGGBAA2069_c09640 | -
alpha-D-Glucose 6-phosphate ketol-isomerase | beta-D-fructofuranose 6-phosphate(2-) <=> alpha-D-glucose 6-phosphate(2-) | intracellular | 5.3.1.9 | SGGBAA2069_c20940 | -
alpha-D-Glucose 6-phosphate ketol-isomerase | alpha-D-glucose 6-phosphate(2-) <=> beta-D-glucose 6-phosphate(2-) | intracellular | 5.1.3.15, 5.3.1.9 | SGGBAA2069_c20940 | -
D-arabino-hex-3-ulose-6-phosphate isomerase | beta-D-fructofuranose 6-phosphate(2-) <=> D-arabino-hex-3-ulose 6-phosphate(2-) | intracellular | 5.3.1.27 | SGGBAA2069_c19300 | -
D-Fructose-1,6-bisphosphate 1-phosphohydrolase | H2O + D-fructofuranose 1,6-bisphosphate(4-) <=> beta-D-fructofuranose 6-phosphate(2-) + phosphate | intracellular | 3.1.3.11 | SGGBAA2069_c09640 | -
ADP:D-fructose-6-phosphate 1-phosphotransferase | H(+) + AMP + D-fructofuranose 1,6-bisphosphate(4-) <=> ADP + beta-D-fructofuranose 6-phosphate(2-) | intracellular | 2.7.1.146 | SGGBAA2069_c09640 | -

Subsystem: Pentose phosphate pathway